Carbohydrate metabolism: Pyruvate metabolism in an organism or community that the file does not name
Subsystem of iRJ1321_auto (svooss/iSO1949_N_oceanica-GEM), a genome-scale metabolic model of an organism or community that the file does not name. It holds 13 reactions and 25 genes.

1. lactoylglutathione lyase (NanoG0538), EC 4.4.1.5
   S-D-Lactoylglutathione <-> Methylglyoxal + Reduced Glutathione  (cytoplasm)
   Genes: Naga_100238g5 or Naga_100597g2 or Naga_100040g8 or Naga_100032g34 or Naga_100127g5

2. lactaldehyde dehydrogenase (NanoG0540), EC 1.2.1.22
   H2O + NAD+ + L-Lactaldehyde <-> 2 H+ + Reduced nicotinamide adenine dinucleotide + L-Lactate  (cytoplasm)
   Genes: Naga_100048g7 or Naga_102301g1 or Naga_100963g2 or Naga_100154g13 or Naga_101241g2

3. lactaldehyde reductase (NanoG0537), EC 1.1.1.77
   H+ + Reduced nicotinamide adenine dinucleotide + D-Lactaldehyde <-> NAD+ + (R)-Propane-1,2-diol  (cytoplasm)
   Genes: Naga_100017g10

4. (R)-Lactaldehyde:NAD+ 2-oxidoreductase (NanoG0539), EC 1.2.1.23
   2 H+ + Reduced nicotinamide adenine dinucleotide + D-Lactate <-> H2O + NAD+ + D-Lactaldehyde  (cytoplasm)
   Genes: Naga_100048g7 or Naga_102301g1 or Naga_100963g2 or Naga_100154g13 or Naga_101241g2

5. pyruvate, phosphate dikinase (NanoG0544), EC 2.7.9.1
   Adenosine 5-triphosphate + Orthophosphate + Pyruvate -> H+ + Diphosphate + Adenosine 5-monophosphate + Phosphoenolpyruvate  (chloroplast)
   Genes: Naga_100043g42 or Naga_100134g1 or Naga_100469g1

6. malate synthase (NanoG0548), EC 2.3.3.9
   H2O + Glyoxalate + Acetyl coenzyme A -> H+ + CoA + L-Malate  (cytoplasm)
   Genes: Naga_100013g96 or Naga_100102g16 or Naga_100003g156

7. malate synthase (NanoG0549), EC 2.3.3.9
   H2O + Acetyl coenzyme A + Glyoxalate -> H+ + CoA + L-Malate  (chloroplast)
   Genes: Naga_100013g96 or Naga_100102g16 or Naga_100003g156

8. malate synthase (NanoG0550), EC 2.3.3.9
   H2O + Glyoxalate + Acetyl coenzyme A -> H+ + CoA + L-Malate  (mitochondrion)
   Genes: Naga_100013g96 or Naga_100102g16 or Naga_100003g156

9. hydroxyacylglutathione hydrolase (NanoG0551), EC 3.1.2.6
   H2O + S-D-Lactoylglutathione -> H+ + Reduced Glutathione + D-Lactate  (cytoplasm)
   Genes: Naga_100075g27 or Naga_101365g1 or Naga_100217g6 or Naga_100994g1

10. hydroxyacylglutathione hydrolase (NanoG0552), EC 3.1.2.6
   H2O + S-D-Lactoylglutathione -> H+ + D-Lactate + Reduced Glutathione  (mitochondrion)
   Genes: Naga_100075g27 or Naga_101365g1 or Naga_100217g6 or Naga_100994g1

11. D-lactate dehydrogenase (cytochrome) (NanoG0541), EC 1.1.2.4
   D-Lactate + 2 Ferricytochrome c -> Pyruvate + 2 H+ + 2 Ferrocytochrome c  (mitochondrion)
   Genes: Naga_100082g16 or Naga_100032g45

12. d-lactate dehydrogenase (NanoG0545), EC 1.1.1.28
   Pyruvate + H+ + Reduced nicotinamide adenine dinucleotide -> NAD+ + D-Lactate  (mitochondrion)
   Genes: Naga_100083g18

13. acetyl-coa hydrolase (NanoG0553), EC 3.1.2.1
   H2O + Acetyl coenzyme A -> H+ + CoA + Acetate  (mitochondrion)
   Genes: Naga_100134g17

Genes: Naga_100017g10, Naga_100238g5, Naga_100597g2, Naga_100040g8, Naga_100032g34, Naga_100127g5, Naga_100048g7, Naga_102301g1, Naga_100963g2, Naga_100154g13, Naga_101241g2, Naga_100082g16, Naga_100032g45, Naga_100043g42, Naga_100134g1, Naga_100469g1, Naga_100083g18, Naga_100013g96, Naga_100102g16, Naga_100003g156, Naga_100075g27, Naga_101365g1, Naga_100217g6, Naga_100994g1, Naga_100134g17